One subsystem of bin_018 (David-Lee86/min-com-choc), a genome-scale metabolic model of an organism or community that the file does not name: 4 reactions and 3 genes.

- GTP + H2O -> H+ + formate + 7,8-dihydroneopterin 3'-triphosphate in the cytosol. GTP 7,8-8,9-dihydrolase, encoded by bin_018_contig161_25146_25784_+.
- 7,8-dihydroneopterin 3'-triphosphate + H2O -> 6-carboxy-5,6,7,8-tetrahydropterin + acetaldehyde + triphosphate + 2 H+ in the cytosol. 6-carboxytetrahydropterin synthase, encoded by bin_018_contig161_25791_26324_-.
- H+ + 6-carboxy-5,6,7,8-tetrahydropterin -> 7-carboxy-7-deazaguanine + ammonium in the cytosol. 7-carboxy-7-deazaguanine synthase, encoded by bin_018_contig161_27019_27615_-.
- 7-carboxy-7-deazaguanine + ammonium + ATP -> H+ + preQ0 + ADP + phosphate + H2O in the cytosol. 7-carboxy-7-carbaguanine:ammonia ligase (ADP-forming), no gene assigned.

Subsystem: preQ0 biosynthesis